One subsystem of Lactobacillus iners DSM 13335 (Tjmoutinho/Lactobacillus), a genome-scale metabolic model of Lactobacillus iners DSM 13335: 3 reactions and 2 genes.
The model file names no subsystems; reactions are grouped by the subsystem or pathway that their identifiers have in BiGG, VMH, KEGG or MetaCyc, so a group may be only a fragment of its pathway.

- L-Glutamate ⇌ D-Glutamate in the cytosol. glutamate racemase (EC 5.1.1.3), encoded by 525328_._13_._peg_._1216.
- ATP + D-Glutamate + UDP-N-acetylmuramoyl-L-alanine → ADP + Phosphate + H+ + UDP-N-acetylmuramoyl-L-alanyl-D-glutamate in the cytosol. UDP-N-acetylmuramoyl-L-alanine:D-glutamate ligase(ADP-forming) (EC 6.3.2.9), encoded by 525328_._13_._peg_._57.
- ATP + L-Alanine + UDP-MurNAc → ADP + Phosphate + H+ + UDP-N-acetylmuramoyl-L-alanine in the cytosol. UDP-N-acetylmuramate:L-alanine ligase (ADP-forming) (EC 6.3.2.8), no gene assigned.

Genes: 525328_._13_._peg_._57, 525328_._13_._peg_._1216

Subsystem: D-Glutamine and D-glutamate metabolism